Cardiolipin Biosynthesis CL(10:0/14:1(11Z)/20:1(13Z)/28:1(11Z)) (PW004468)

Organism: Saccharomyces cerevisiae S288C
Source: YMDB

Proteins
Probable 1-acyl-sn-glycerol-3-phosphate acyltransferase (SLC1, YDL052C, P33333); Glycerol-3-phosphate O-acyltransferase 1 (GPT1, YBL011W, P32784); Glycerol-3-phosphate O-acyltransferase 2 (GPT2, YKR067W, P36148); Lysophospholipid acyltransferase (ALE1, YOR175C, Q08548); CDP-diacylglycerol--glycerol-3-phosphate 3-phosphatidyltransferase (PGS1, YCL004W, P25578); Phosphatidate cytidylyltransferase (CDS1, YBR029C, P38221); Cardiolipin synthase (CRD1, YDL142C, Q07560); Lipase 5 (TGL5, YOR081C, Q12043); Lipase 4 (TGL4, YKR089C, P36165); Phosphatidylglycerophosphatase GEP4, mitochondrial (GEP4, YHR100C, P38812); Taz1p (N1NWI7); Cld1p (N1P9W4); Mitochondrial distribution and morphology protein 35 (MDM35, YKL053C-A, O60200); Mitochondrial distribution and morphology protein 10 (MDM10, YAL010C, P18409); Maintenance of mitochondrial morphology protein 1 (MMM1, YLL006W, P41800); Mitochondrial distribution and morphology protein 34 (MDM34, YGL219C, P53083); Phosphatidate cytidylyltransferase, mitochondrial (TAM41, YGR046W, P53230); Protein UPS1, mitochondrial (UPS1, YLR193C, Q05776); Lysophosphatidic acid:oleoyl-CoA acyltransferase 1 (LOA1, YPR139C, Q06508); Mitochondrial distribution and morphology protein 12 (MDM12, YOL009C, Q92328)

Metabolites
Coenzyme A; Glycerol 3-phosphate; Pyrophosphate; LPA(16:0/0:0); Cytidine triphosphate; Palmityl-CoA; Dihydroxyacetone phosphate; Cytidine monophosphate; NADPH; NADP; hexadec-2-enoyl-CoA; palmitoyl-CoA; hydron; water; phosphate; PA(16:0/16:1(9Z)); CL(10:0/14:1(11Z)/20:1(13Z)/28:1(11Z)); 1-MLCL(0:0/16:0/16:0/16:0); 2-MLCL(16:0/16:0/16:0/0:0); CDP-DG(10:0/14:1(11Z)); CDP-DG(20:1(13Z)/28:1(11Z)); PA(10:0/14:1(11Z)); PGP(16:0/16:0); PG(16:0/16:0); Glycerone phosphate

Reactions of these enzymes among the pathway's metabolites
1. PA(10:0/14:1(11Z)) + Hydrogen Ion + Cytidine triphosphate => Pyrophosphate + CDP-DG(10:0/14:1(11Z)); enzyme: Phosphatidate cytidylyltransferase (CDS1), Phosphatidate cytidylyltransferase, mitochondrial (TAM41)
2. CDP-DG(10:0/14:1(11Z)) + Glycerol 3-phosphate => PGP(16:0/16:0) + Hydrogen Ion + Cytidine monophosphate; enzyme: CDP-diacylglycerol--glycerol-3-phosphate 3-phosphatidyltransferase (PGS1)
3. PGP(16:0/16:0) + water => phosphate + PG(16:0/16:0); enzyme: Phosphatidylglycerophosphatase GEP4, mitochondrial (GEP4)
4. PG(16:0/16:0) + CDP-DG(20:1(13Z)/28:1(11Z)) => Cytidine monophosphate + Hydrogen Ion + CL(10:0/14:1(11Z)/20:1(13Z)/28:1(11Z)); enzyme: Cardiolipin synthase (CRD1)
5. CL(10:0/14:1(11Z)/20:1(13Z)/28:1(11Z)) => 1-MLCL(0:0/16:0/16:0/16:0); enzyme: Cld1p (N1P9W4)
6. 2-MLCL(16:0/16:0/16:0/0:0) => CL(10:0/14:1(11Z)/20:1(13Z)/28:1(11Z)); enzyme: Taz1p (N1NWI7)